One subsystem of EMBL GEMs Streptococcus thermophilus JIM 8232, a genome-scale metabolic model of Streptococcus thermophilus JIM 8232: 3 reactions and 3 genes.
The model file names no subsystems; reactions are grouped by the subsystem or pathway that their identifiers have in BiGG, VMH, KEGG or MetaCyc, so a group may be only a fragment of its pathway.

- 2 Undecaprenyl-diphospho-N-acetylmuramoyl-(N-acetylglucosamine)-L-ala-D-glu-meso-2,6-diaminopimeloyl-D-ala-D-ala [cytosol] -> 2 H+ [cytosol] + 2 Undecaprenyl diphosphate [cytosol] + Two linked disacharide pentapeptide murein units (uncrosslinked, middle of chain) [periplasm]. Murein polymerizing transglycosylase, encoded by WP_014607923.1 or WP_014621930.1.
- H2O + Two linked disacharide pentapeptide murein units (uncrosslinked, middle of chain) -> D-Alanine + Two linked disacharide pentapeptide and tetrapeptide murein units (uncrosslinked, middle of chain) in the periplasm. Murein D,D-carboxypeptidase (murein5p5p) (periplasm) (EC 3.4.16.4), encoded by WP_011680616.1.
- H2O + Two linked disacharide pentapeptide and tetrapeptide murein units (uncrosslinked, middle of chain) -> D-Alanine + Two linked disacharide tetrapeptide murein units (uncrosslinked, middle of chain) in the periplasm. Murein D,D-carboxypeptidase (murein5p4p) (periplasm) (EC 3.4.16.4), encoded by WP_011680616.1.

Genes: WP_011680616.1, WP_014607923.1, WP_014621930.1

Subsystem: Murein Biosynthesis